A KEGG organism pathway
Organism: Marinarcus sediminis PCE-1
Projected from a reference pathway through KEGG orthologs, so not all of it need apply to this organism.
Only part of this genome's gene assignments is listed here.

Reactions:
dTMP => dTDP. ATP + dTMP <=> ADP + dTDP (R02094, EC 2.7.4.9). Catalysed by dTMP kinase: tmk (ACNI3C_09755).
Xanthosine 5'-phosphate => GMP. ATP + Xanthosine 5'-phosphate + Ammonia <=> AMP + Diphosphate + GMP (R01230, EC 6.3.5.2). Catalysed by GMP synthase (glutamine-hydrolysing): guaA (ACNI3C_09425).
Xanthosine 5'-phosphate => GMP. ATP + Xanthosine 5'-phosphate + L-Glutamine + H2O <=> AMP + Diphosphate + GMP + L-Glutamate (R01231, EC 6.3.5.2). Catalysed by GMP synthase (glutamine-hydrolysing): guaA.
dUMP => dUDP. ATP + dUMP <=> ADP + dUDP (R02098, EC 2.7.4.9). Catalysed by dTMP kinase: tmk.
dTTP => dTMP. dTTP + H2O <=> dTMP + Diphosphate (R11323, EC 3.6.1.-). Catalysed by nucleoside triphosphate pyrophosphatase: maf (ACNI3C_02645).
UTP => UMP. UTP + H2O <=> UMP + Diphosphate (R00662, EC 3.6.1.-). Catalysed by nucleoside triphosphate pyrophosphatase: maf.
CTP => CMP. CTP + H2O <=> CMP + Diphosphate (R00515, EC 3.6.1.-). Catalysed by nucleoside triphosphate pyrophosphatase: maf.

This pathway is Nucleotide metabolism - Marinarcus sediminis PCE-1.
KEGG pathway mseq01232
Class: Pathway map
